One subsystem of 860.19 (emmamglass/PATHGENN), a genome-scale metabolic model of Fusobacterium periodonticum: 55 reactions and 56 genes.
The model file names no subsystems; reactions are grouped by the subsystem or pathway that their identifiers have in BiGG, VMH, KEGG or MetaCyc, so a group may be only a fragment of its pathway.
Identifiers like apv:Apar_0977 are KEGG genes, often of other species, which seem to stand in for this genome's matching genes.

1. Deoxyguanosine:orthophosphate ribosyltransferase, EC 2.4.2.1, 2.4.2.4
   Guanine + deoxyribose-1-phosphate → Deoxyguanosine + Phosphate  (cytosol)
   Genes: apv:Apar_0977 or fpei:C4N17_08260

2. dGTP triphosphohydrolase, EC 3.1.5.1
   H2O + dGTP ⇌ Deoxyguanosine + H+ + Triphosphate  (cytosol)
   Genes: lvs:LOKVESSMR4R_01654

3. Purine Nucleoside Phosphorylase, EC 2.4.2.1
   Adenosine + Phosphate ⇌ Adenine + Ribose 1-phosphate  (cytosol)
   Genes: apv:Apar_0977 or fpei:C4N17_08260

4. Deoxyadenosine:orthophosphate ribosyltransferase, EC 2.4.2.1
   Adenine + deoxyribose-1-phosphate → Deoxyadenosine + Phosphate  (cytosol)
   Genes: apv:Apar_0977 or fpei:C4N17_08260

5. ADENPRIBOSYLTRAN-RXN, EC 2.4.2.7, 2.4.2.8
   PRPP + Adenine → AMP + PPi + H+  (cytosol)
   Genes: syf:Synpcc7942_2454 or fpei:C4N17_01375 or fpei:C4N17_12655 or fpei:C4N17_01020

6. Inosine:Phosphate Alpha-D-Ribosyltransferase, EC 2.4.2.1, 2.4.2.15
   HYXN + Ribose 1-phosphate → Inosine + Phosphate  (cytosol)
   Genes: apv:Apar_0977 or fpei:C4N17_08260

7. Xanthosine:Orthophosphate Ribosyltransferase, EC 2.4.2.-, 2.4.2.1
   XAN + Ribose 1-phosphate → Xanthosine + Phosphate  (cytosol)
   Genes: apv:Apar_0977 or fpei:C4N17_08260

8. Purine Nucleoside Phosphorylase, EC 2.4.2.1, 2.4.2.15
   Guanine + Ribose 1-phosphate → Guanosine + Phosphate  (cytosol)
   Genes: apv:Apar_0977 or fpei:C4N17_08260

9. Deoxyinosine:orthophosphate ribosyltransferase, EC 2.4.2.1, 2.4.2.4
   HYXN + deoxyribose-1-phosphate → Deoxyinosine + Phosphate  (cytosol)
   Genes: apv:Apar_0977 or fpei:C4N17_08260

10. Diphosphate 5-Phospho-Alpha-D-Ribosyltransferase, EC 2.4.2.22, 2.4.2.7, 2.4.2.8
   PRPP + Guanine → GMP + PPi + H+  (cytosol)
   Genes: syf:Synpcc7942_2454 or fpei:C4N17_01375 or fpei:C4N17_12655 or fpei:C4N17_01020

11. Guanylate Kinase, EC 2.7.4.8
   ATP + H+ + GMP ⇌ GDP + ADP  (cytosol)
   Genes: fpei:C4N17_09470

12. 1-(5'-Phosphoribosyl)-5-Amino-4-Imidazolecarboxamide:Pyrophosphate Phosphoribosyltransferase, EC 2.4.2.7
   5-Amino-4-imidazolecarboxyamide + PRPP → AICAR + PPi + H+  (cytosol)
   Genes: syf:Synpcc7942_2454 or fpei:C4N17_12655 or fpei:C4N17_01020

13. 6-N-(1,2-Dicarboxyethyl)Amp Amp-Lyase, EC 4.3.2.2
   SAICAR ⇌ Fumarate + AICAR  (cytosol)
   Genes: fpei:C4N17_01290

14. 6-N-(1,2-dicarboxyethyl)AMP AMP-lyase, EC 4.3.2.2
   Adenylosuccinate ⇌ AMP + Fumarate  (cytosol)
   Genes: fpei:C4N17_01290

15. 10-Formyltetrahydrofolate:5'-phosphoribosyl-5-amino-4-, EC 2.1.2.3
   10-Formyltetrahydrofolate + AICAR ⇌ FAICAR + Tetrahydrofolate  (cytosol)
   Genes: fpei:C4N17_03775

16. Phosphoribosylglycinamide Formyltransferase, EC 2.1.2.2
   10-Formyltetrahydrofolate + GAR ⇌ H+ + Tetrahydrofolate + N-Formyl-GAR  (cytosol)
   Genes: fpei:C4N17_03770

17. Phosphoribosylformylglycinamidine Synthase, EC 6.3.5.3
   H2O + ATP + L-Glutamine + N-Formyl-GAR → ADP + Phosphate + L-Glutamate + H+ + 5'-Phosphoribosylformylglycinamidine  (cytosol)
   Genes: fpei:C4N17_03745

18. Phosphoribosylformylglycinamidine Cyclo-Ligase, EC 6.3.3.1
   5'-Phosphoribosylformylglycinamidine + ATP ⇌ AIR + ADP + Phosphate + H+  (cytosol)
   Genes: fpei:C4N17_03765

19. IMP 1,2-hydrolase (decyclizing), EC 2.1.2.3, 3.5.4.10
   FAICAR → H2O + IMP  (cytosol)
   Genes: fpei:C4N17_03775

20. ADENYLOSUCCINATE-SYNTHASE-RXN, EC 6.3.4.4
   GTP + L-Aspartate + IMP → Phosphate + GDP + 2 H+ + Adenylosuccinate  (cytosol)
   Genes: fpei:C4N17_11440

21. IMP dehydrogenase, EC 1.1.1.205
   H2O + NAD + IMP ⇌ NADH + H+ + XMP  (cytosol)
   Genes: fpei:C4N17_06860 or aae:aq_2023

22. Gmp Synthetase, EC 6.3.4.1, 6.3.5.2
   ATP + NH3 + XMP → PPi + AMP + 3 H+ + GMP  (cytosol)
   Genes: fpei:C4N17_00490 or lsz:JCM16776_0247

23. GMP synthase, EC 6.3.5.2
   H2O + ATP + L-Glutamine + XMP → PPi + AMP + L-Glutamate + 3 H+ + GMP  (cytosol)
   Genes: fpei:C4N17_00490 or lsz:JCM16776_0247

24. Atp:Damp Phosphotransferase, EC 2.7.4.11, 2.7.4.3
   dAMP + ATP + H+ ⇌ dADP + ADP  (cytosol)
   Genes: fpei:C4N17_02510

25. dATP:pyruvate 2-O-phosphotransferase, EC 2.7.1.40
   Phosphoenolpyruvate + H+ + dADP ⇌ dATP + Pyruvate  (cytosol)
   Genes: fpei:C4N17_10235

26. GTP:pyruvate 2-O-phosphotransferase, EC 2.7.1.40
   GDP + Phosphoenolpyruvate + H+ ⇌ Pyruvate + GTP  (cytosol)
   Genes: fpei:C4N17_10235

27. dATP:pyruvate O2-phosphotransferase, EC 2.7.1.40
   Phosphoenolpyruvate + H+ + dGDP ⇌ Pyruvate + dGTP  (cytosol)
   Genes: fpei:C4N17_10235

28. 2'-Deoxyguanosine 5'-triphosphate diphosphohydrolase, EC 3.6.1.-, 3.6.1.19
   dGTP + H2O → dGMP + PPi + 2 H+  (cytosol)
   Genes: ful:C4N20_02265 or ntr:B0W44_04475 or gct:GC56T3_0826

29. Dgmp Phosphotransferase, EC 2.7.4.12, 2.7.4.8
   ATP + H+ + dGMP ⇌ dGDP + ADP  (cytosol)
   Genes: fpei:C4N17_09470

30. 2'-Deoxyguanosine 5'-diphosphate:oxidized-thioredoxin, EC 1.17.4.1
   GDP + trdrd ⇌ H2O + dGDP + trdox  (cytosol)
   Genes: fpd:CTM68_04945 or fpei:C4N17_10060 or psor:RSJ16_14285

31. 2'-Deoxyadenosine 5'-diphosphate:oxidized-thioredoxin, EC 1.17.4.1
   ADP + trdrd ⇌ H2O + dADP + trdox  (cytosol)
   Genes: fpd:CTM68_04945 or fpei:C4N17_10060 or psor:RSJ16_14285

32. Adenylokinase, EC 2.7.4.3
   ATP + AMP + H+ ⇌ 2 ADP  (cytosol)
   Genes: fpei:C4N17_02510

33. Adenylate Cyclase, Nucleus, EC 4.6.1.1
   ATP → cAMP + PPi + H+  (cytosol)
   Genes: ter:Tery_3412 or sok:D0B54_20820

34. Adenosine 3',5'-Phosphate 5'-Nucleotidohydrolase, Nucleus, EC 3.1.4.17, 3.1.4.53
   H2O + cAMP → AMP + H+  (cytosol)
   Genes: eio:H9L01_08020

35. Guanylate Cyclase, Nucleus, EC 4.6.1.1, 4.6.1.2
   GTP → cGMP + PPi + H+  (cytosol)
   Genes: ter:Tery_3412 or sok:D0B54_20820

36. 3.6.4.9-RXN, EC 3.6.1.15, 3.6.1.3, 3.6.1.5
   H2O + ATP → ADP + Phosphate + H+  (cytosol)
   Genes: fpei:C4N17_04665 or mhw:ACT01_02145 or mana:MAMMFC1_02834 or fpei:C4N17_02500 or csep:CP523_11510 or saf:SULAZ_1426 or gmo:NCTC11323_01506

37. 2'-Deoxyinosine-5'-triphosphate pyrophosphohydrolase, EC 3.6.1.-, 3.6.1.19
   dITP + H2O → dIMP + PPi + 2 H+  (cytosol)
   Genes: ful:C4N20_02265 or ntr:B0W44_04475 or gct:GC56T3_0826

38. XTP pyrophosphohydrolase, EC 3.6.1.-, 3.6.1.19, 3.6.1.66
   XTP + H2O → XMP + PPi + 2 H+  (cytosol)
   Genes: ful:C4N20_02265 or ntr:B0W44_04475 or gct:GC56T3_0826

39. GTP diphosphohydrolase (diphosphate-forming), EC 3.6.1.19, 3.6.1.8
   H2O + GTP → PPi + 2 H+ + GMP  (cytosol)
   Genes: ful:C4N20_02265 or ntr:B0W44_04475 or gct:GC56T3_0826

40. Inosine 5'-triphosphate pyrophosphohydrolase, EC 3.6.1.-, 3.6.1.19, 3.6.1.8
   ITP + H2O → IMP + PPi + 2 H+  (cytosol)
   Genes: ful:C4N20_02265 or ntr:B0W44_04475 or gct:GC56T3_0826

41. Sulfate Adenylyltransferase, EC 2.7.7.4
   PPi + APS → Sulfate + ATP  (cytosol)
   Genes: nmv:NITMOv2_0338 or coz:A3Q34_09595 or pmob:HG718_01310 or azm:DM194_02820 or ctyk:CTK_C12920 or ipo:Ilyop_2848

42. Adenylylsulfate Kinase, EC 2.7.1.25
   ATP + APS ⇌ ADP + 3-phosphoadenylylsulfate + H+  (cytosol)
   Genes: nmv:NITMOv2_0338 or pmob:HG718_01310 or azm:DM194_02820 or ctyk:CTK_C12920 or ipo:Ilyop_2848

43. Hypoxanthine Phosphoribosyltransferase, EC 2.4.2.8
   PRPP + HYXN → PPi + H+ + IMP  (cytosol)
   Genes: fpei:C4N17_01375

44. Xmp:Pyrophosphate Phosphoribosyltransferase, EC 2.4.2.22, 2.4.2.8
   PRPP + XAN → PPi + H+ + XMP  (cytosol)
   Genes: fpei:C4N17_01375

45. Glutamine Ribosylpyrophosphate 5-Phosphate Amidotransferase, EC 2.4.2.14
   H2O + L-Glutamine + PRPP → 5-Phosphoribosylamine + PPi + L-Glutamate + H+  (cytosol)
   Genes: fpei:C4N17_03760

46. Phosphoribosylglycinamide Synthetase, EC 6.3.4.13
   ATP + Glycine + 5-Phosphoribosylamine → ADP + Phosphate + H+ + GAR  (cytosol)
   Genes: fpei:C4N17_03785

47. 5-carboxyamino-1-(5-phospho-D-ribosyl)imidazole carboxymutase, EC 5.4.99.18
   5'-Phosphoribosyl-4-carboxy-5-aminoimidazole → 5-phosphoribosyl-5-carboxyaminoimidazole + H+  (cytosol)
   Genes: fpei:C4N17_03750

48. Phosphoribosylaminoimidazole-Succinocarboxamide Synthetase, EC 6.3.2.6
   ATP + L-Aspartate + 5'-Phosphoribosyl-4-carboxy-5-aminoimidazole → ADP + Phosphate + 2 H+ + SAICAR  (cytosol)
   Genes: fpei:C4N17_03755

49. Gtp Diphosphokinase, EC 2.7.6.5
   ATP + GTP ⇌ AMP + 2 H+ + Guanosine 5'-triphosphate,3'-diphosphate  (cytosol)
   Genes: fpei:C4N17_07720 or fpei:C4N17_12650

50. Guanosine-5'-Triphosphate,3'-Diphosphate Pyrophosphatase, EC 3.6.1.11, 3.6.1.40
   Guanosine 5'-triphosphate,3'-diphosphate + H2O → Guanosine 3',5'-bis(diphosphate) + Phosphate + H+  (cytosol)
   Genes: tav:G4V39_10830 or tid:Thein_0147 or fus:HMPREF0409_00555

51. Guanosine-3',5'-bis(diphosphate) 3'-pyrophosphohydrolase, EC 3.1.7.2
   H2O + Guanosine 3',5'-bis(diphosphate) → PPi + GDP  (cytosol)
   Genes: fpei:C4N17_12650

52. APS:ATP adenylyltransferase, EC 2.7.7.53
   ATP + APS → Sulfate + H+ + AppppA  (cytosol)
   Genes: pfi:PFC_04760

53. Bis(5'-Nucleosyl)-Tetraphosphatase (Symmetrical), EC 3.6.1.41
   AppppA + H2O ⇌ 2 ADP  (cytosol)
   Genes: coo:CCU_09870 or bbay:A4V04_08670

54. ADP:ATP adenylyltransferase, EC 2.7.7.53
   ATP + ADP → Phosphate + H+ + AppppA  (cytosol)
   Genes: pfi:PFC_04760

55. Adp-Ribose Pyrophosphatase, EC 3.6.1.-, 3.6.1.13, 3.6.1.21
   ADPribose + H2O → AMP + 2 H+ + ribose-5-phosphate  (cytosol)
   Genes: fus:HMPREF0409_00834 or fpei:C4N17_03660

Genes: apv:Apar_0977, fpei:C4N17_08260, syf:Synpcc7942_2454, fpei:C4N17_01375, fpei:C4N17_12655, fpei:C4N17_01020, fpei:C4N17_01290, fpei:C4N17_02510, ter:Tery_3412, sok:D0B54_20820, coo:CCU_09870, bbay:A4V04_08670, fpei:C4N17_04665, mhw:ACT01_02145, mana:MAMMFC1_02834, fpei:C4N17_02500, csep:CP523_11510, saf:SULAZ_1426, gmo:NCTC11323_01506, tav:G4V39_10830, tid:Thein_0147, fus:HMPREF0409_00555, ful:C4N20_02265, ntr:B0W44_04475, gct:GC56T3_0826, nmv:NITMOv2_0338, coz:A3Q34_09595, pmob:HG718_01310, azm:DM194_02820, ctyk:CTK_C12920, ipo:Ilyop_2848, lvs:LOKVESSMR4R_01654, fpei:C4N17_09470, fpei:C4N17_03760, fpei:C4N17_10235, fpei:C4N17_03765, fpei:C4N17_03750, fpei:C4N17_03755, fpei:C4N17_03770, fpei:C4N17_07720, fpei:C4N17_12650, fpei:C4N17_11440, fpei:C4N17_00490, lsz:JCM16776_0247, fpei:C4N17_06860, aae:aq_2023, pfi:PFC_04760, fpei:C4N17_03745, fpd:CTM68_04945, fpei:C4N17_10060, psor:RSJ16_14285, fus:HMPREF0409_00834, fpei:C4N17_03660, eio:H9L01_08020, fpei:C4N17_03785, fpei:C4N17_03775

Subsystem: Purine metabolism